MegaModel for ASV00044;seqs=695095;samples=947 from 1 members (ModelSEED/MicrobiomeNotebooks): Bile acid metabolism
Organism: Ruminococcus sp. 5_1_39BFAA
4 reactions and 1 gene.
The model file names no subsystems; reactions are grouped by the subsystem or pathway that their identifiers have in BiGG, VMH, KEGG or MetaCyc, so a group may be only a fragment of its pathway.

1. Glycochenodeoxycholate hydrolysis by bile salt hydrolase (EC 3.5.1.24) (GCDCHOLBHSe)
   glycochenodeoxycholate + H2O -> chenodeoxycholate + Glycine + H+  (extracellular space)
   Genes: 457412.4.2634.peg

2. Glycocholate hydrolysis by bile salt hydrolase (EC 3.5.1.24) (GCHOLBHSe)
   glycocholate + H2O -> Cholate + Glycine + H+  (extracellular space)
   Genes: 457412.4.2634.peg

3. Taurochenodeoxycholate hydrolysis by bile salt hydrolase (EC 3.5.1.24, EC 3.5.1.74) (TCDCHOLBHSe)
   H2O + taurochenodeoxycholate -> chenodeoxycholate + H+ + Taurine  (extracellular space)
   Genes: 457412.4.2634.peg

4. Taurocholate hydrolysis by bile salt hydrolase (EC 3.5.1.24) (TCHOLBHSe)
   H2O + taurocholate -> Cholate + H+ + Taurine  (extracellular space)
   Genes: 457412.4.2634.peg